One subsystem of Gut microbiome atlas model msp_0205, a genome-scale metabolic model of Firmicutes bacterium CAG:124 (metagenomic species pangenome msp_0205): 17 reactions.
The model file names no subsystems; reactions are grouped by the subsystem or pathway that their identifiers have in BiGG, VMH, KEGG or MetaCyc, so a group may be only a fragment of its pathway.

1. (R)-Mevalonate:NAD+ oxidoreductase (CoA-acetylating), EC 1.1.1.88
   2 NAD + CoA + Mevalonic acid <-> 2 NADH + 2 H+ + HMG-CoA  (cytosol)

2. ATP:(R)-mevalonate 5-phosphotransferase, EC 2.7.1.36
   ATP + Mevalonic acid -> ADP + 5-phosphomevalonate  (cytosol)

3. ATP:(R)-5-phosphomevalonate phosphotransferase, EC 2.7.4.2
   ATP + 5-phosphomevalonate <-> ADP + 5-diphosphomevalonate  (cytosol)

4. ATP:(R)-5-diphosphomevalonate carboxy-lyase (dehydrating), EC 4.1.1.33
   ATP + 5-diphosphomevalonate -> ADP + Phosphate + CO2 + Isopentenyldiphosphate  (cytosol)

5. Isopentenyl-diphosphate delta3-delta2-isomerase, EC 5.3.3.2
   Isopentenyldiphosphate <-> DMAPP  (cytosol)

6. Dimethylallyl-diphosphate:isopentenyl-diphosphate, EC 2.5.1.1, 2.5.1.10, 2.5.1.29
   Isopentenyldiphosphate + DMAPP -> PPi + Geranyldiphosphate  (cytosol)

7. Geranyl-diphosphate:isopentenyl-diphosphate geranyltrans-transferase, EC 2.5.1.1, 2.5.1.10, 2.5.1.29
   Isopentenyldiphosphate + Geranyldiphosphate -> PPi + Farnesyldiphosphate  (cytosol)

8. trans,trans-Farnesyl-diphosphate:isopentenyl-diphosphate, EC 2.5.1.29
   Isopentenyldiphosphate + Farnesyldiphosphate -> PPi + Geranylgeranyl diphosphate  (cytosol)

9. Hexaprenyl-pyrophosphate-synthase, EC 2.5.1.83
   3 Isopentenyldiphosphate + Farnesyldiphosphate -> 3 PPi + all-trans-Hexaprenyl diphosphate  (cytosol)

10. di-trans,poly-cis-Decaprenyl-diphosphate:isopentenyl-diphosphate, EC 2.5.1.31
   7 Isopentenyldiphosphate + trans,trans,cis-Geranylgeranyl diphosphate -> 7 PPi + Bactoprenyl diphosphate  (cytosol)

11. CTP: 2-C-Methyl-D-erythritol 4-phosphate cytidylyltransferase, EC 2.7.7.60
   CTP + 2-C-methyl-D-erythritol4-phosphate <-> PPi + 4--cytidine5-diphospho-2-C-methyl-D-erythritol  (cytosol)

12. ATP: 4-(Cytidine 5'-diphospho)-2-C-methyl-D-erythritol, EC 2.7.1.148
   ATP + 4--cytidine5-diphospho-2-C-methyl-D-erythritol <-> ADP + 2-phospho-4--cytidine5-diphospho-2-C-methyl-D-erythritol  (cytosol)

13. 2-Phospho-4-(cytidine 5'-diphospho)-2-C-methyl-D-erythritol, EC 4.6.1.12
   CMP + 2-C-methyl-D-erythritol2-4-cyclodiphosphate -> 2-phospho-4--cytidine5-diphospho-2-C-methyl-D-erythritol  (cytosol)

14. 1-Deoxy-D-xylulose-5-phosphate isomeroreductase, EC 1.1.1.267
   NADP + 2-C-methyl-D-erythritol4-phosphate <-> NADPH + H+ + 1-deoxy-D-xylulose5-phosphate  (cytosol)

15. (E)-4-hydroxy-3-methylbut-2-en-1-yl-diphosphate:oxidized ferredoxinoxidoreductase (hydrating), EC 1.17.7.1
   2-C-methyl-D-erythritol2-4-cyclodiphosphate + 2 Reducedferredoxin <-> H2O + 1-Hydroxy-2-methyl-2-butenyl 4-diphosphate + 2 Oxidizedferredoxin  (cytosol)

16. isopentenyl-diphosphate:NAD(P)+ oxidoreductase, EC 1.17.1.2
   NADPH + H+ + 1-Hydroxy-2-methyl-2-butenyl 4-diphosphate -> H2O + NADP + Isopentenyldiphosphate  (cytosol)

17. 1-hydroxy-2-methyl-2-(E)-butenyl 4-diphosphate reductase (dmpp), EC 1.17.1.2
   NADH + H+ + 1-Hydroxy-2-methyl-2-butenyl 4-diphosphate -> H2O + NAD + DMAPP  (cytosol)

Subsystem: Terpenoid backbone biosynthesis